Astrocyte with PAP GSMM (SchroederLabWSU/ecMMU1868-TPS): Fatty acid oxidation (part 15 of 22)
Organism: Mus musculus
2837 reactions and 84 genes.

reaction | equation | compartment | EC | gene rule | PMID
Medium-Chain Acyl Coenzyme A Dehydrogenase | 5Z-Tetradecenoyl Coenzyme A [mitochondrion] + Flavin Adenine Dinucleotide Oxidized [mitochondrion] + 101.989 prot_B1AR28 [cytoplasm] -> Trans,Cis-Myristo-2,5-Dienoyl Coenzyme A [mitochondrion] + Flavin Adenine Dinucleotide Reduced [mitochondrion] | several | - | Acadvl | -
Enoyl Coenzyme A Hydratase | Trans,Cis-Myristo-2,5-Dienoyl Coenzyme A [mitochondrion] + Water [mitochondrion] + 0.00405221 prot_Q8BMS1 [cytoplasm] -> Cis-(3S)-Hydroxytetradec-5-Enoyl Coenzyme A [mitochondrion] | several | - | Hadha | -
3-Hydroxyacyl Coenzyme A Dehydrogenase | Cis-(3S)-Hydroxytetradec-5-Enoyl Coenzyme A [mitochondrion] + Nicotinamide Adenine Dinucleotide [mitochondrion] + 1.87659 prot_A2AFQ2 [cytoplasm] -> 3-Oxomyrist-5-Enoyl Coenzyme A [mitochondrion] + Proton [mitochondrion] + Nicotinamide Adenine Dinucleotide - Reduced [mitochondrion] | several | - | Hsd17b10 | -
Acetyl Coenzyme A C-Acyltransferase | 3-Oxomyrist-5-Enoyl Coenzyme A [mitochondrion] + Coenzyme A [mitochondrion] + 0.00405221 prot_Q8BMS1 [cytoplasm] -> Acetyl Coenzyme A [mitochondrion] + Cis-Dodec-3-Enoyl Coenzyme A [mitochondrion] | several | - | Hadha | -
Acetyl Coenzyme A C-Acyltransferase | 3-Oxomyrist-5-Enoyl Coenzyme A [mitochondrion] + Coenzyme A [mitochondrion] + 0.673437 prot_A0A0G2JER1 [cytoplasm] -> Acetyl Coenzyme A [mitochondrion] + Cis-Dodec-3-Enoyl Coenzyme A [mitochondrion] | several | - | Hadhb | -
Acetyl Coenzyme A C-Acyltransferase | 3-Oxomyrist-5-Enoyl Coenzyme A [mitochondrion] + Coenzyme A [mitochondrion] + 1.53423 prot_Q3UKH3 [cytoplasm] -> Acetyl Coenzyme A [mitochondrion] + Cis-Dodec-3-Enoyl Coenzyme A [mitochondrion] | several | - | Acaa2 | -
3-Hydroxyacyl Coenzyme A Dehydrogenase | Cis-(3S)-Hydroxytetradec-5-Enoyl Coenzyme A [mitochondrion] + Nicotinamide Adenine Dinucleotide [mitochondrion] + 0.00405221 prot_Q8BMS1 [cytoplasm] -> 3-Oxomyrist-5-Enoyl Coenzyme A [mitochondrion] + Proton [mitochondrion] + Nicotinamide Adenine Dinucleotide - Reduced [mitochondrion] | several | - | Hadha | -
3-Hydroxyacyl Coenzyme A Dehydrogenase | Cis-(3S)-Hydroxytetradec-5-Enoyl Coenzyme A [mitochondrion] + Nicotinamide Adenine Dinucleotide [mitochondrion] + 0.00526876 prot_Q61425 [cytoplasm] -> 3-Oxomyrist-5-Enoyl Coenzyme A [mitochondrion] + Proton [mitochondrion] + Nicotinamide Adenine Dinucleotide - Reduced [mitochondrion] | several | - | Hadh | -
Enoyl Coenzyme A Hydratase | Trans,Cis-Myristo-2,5-Dienoyl Coenzyme A [mitochondrion] + Water [mitochondrion] + 0.00154275 prot_Q8BH95 [cytoplasm] -> Cis-(3S)-Hydroxytetradec-5-Enoyl Coenzyme A [mitochondrion] | several | - | Echs1 | -
Medium-Chain Acyl Coenzyme A Dehydrogenase | 5Z-Tetradecenoyl Coenzyme A [mitochondrion] + Flavin Adenine Dinucleotide Oxidized [mitochondrion] + 71.26 prot_A0A0R4J083 [cytoplasm] -> Trans,Cis-Myristo-2,5-Dienoyl Coenzyme A [mitochondrion] + Flavin Adenine Dinucleotide Reduced [mitochondrion] | several | - | Acadl | -
Medium-Chain Acyl Coenzyme A Dehydrogenase | 5Z-Tetradecenoyl Coenzyme A [mitochondrion] + Flavin Adenine Dinucleotide Oxidized [mitochondrion] + 28.9744 prot_Q8BJT5 [cytoplasm] -> Trans,Cis-Myristo-2,5-Dienoyl Coenzyme A [mitochondrion] + Flavin Adenine Dinucleotide Reduced [mitochondrion] | several | - | Acadm | -
Medium-Chain Acyl Coenzyme A Dehydrogenase | 5Z-Tetradecenoyl Coenzyme A [mitochondrion] + Flavin Adenine Dinucleotide Oxidized [mitochondrion] + 13.5164 prot_Q8BTY0 [cytoplasm] -> Trans,Cis-Myristo-2,5-Dienoyl Coenzyme A [mitochondrion] + Flavin Adenine Dinucleotide Reduced [mitochondrion] | several | - | Acad9 | -
Acetyl Coenzyme A C-Acyltransferase | 3-Oxo-7-Hexadecenoyl Coenzyme A [mitochondrion] + Coenzyme A [mitochondrion] + 0.673437 prot_A0A0G2JER1 [cytoplasm] -> 5Z-Tetradecenoyl Coenzyme A [mitochondrion] + Acetyl Coenzyme A [mitochondrion] | several | - | Hadhb | -
Acetyl Coenzyme A C-Acyltransferase | 3-Oxo-7-Hexadecenoyl Coenzyme A [mitochondrion] + Coenzyme A [mitochondrion] + 1.53423 prot_Q3UKH3 [cytoplasm] -> 5Z-Tetradecenoyl Coenzyme A [mitochondrion] + Acetyl Coenzyme A [mitochondrion] | several | - | Acaa2 | -
3-Hydroxyacyl Coenzyme A Dehydrogenase | (S)-3-Hydroxy-7-Hexadecenoyl Coenzyme A [mitochondrion] + Nicotinamide Adenine Dinucleotide [mitochondrion] + 0.00405221 prot_Q8BMS1 [cytoplasm] -> 3-Oxo-7-Hexadecenoyl Coenzyme A [mitochondrion] + Proton [mitochondrion] + Nicotinamide Adenine Dinucleotide - Reduced [mitochondrion] | several | - | Hadha | -
3-Hydroxyacyl Coenzyme A Dehydrogenase | (S)-3-Hydroxy-7-Hexadecenoyl Coenzyme A [mitochondrion] + Nicotinamide Adenine Dinucleotide [mitochondrion] + 0.00526876 prot_Q61425 [cytoplasm] -> 3-Oxo-7-Hexadecenoyl Coenzyme A [mitochondrion] + Proton [mitochondrion] + Nicotinamide Adenine Dinucleotide - Reduced [mitochondrion] | several | - | Hadh | -
Enoyl Coenzyme A Hydratase | Trans,Cis-Hexadeca-2,7-Dienoyl Coenzyme A [mitochondrion] + Water [mitochondrion] + 0.00154275 prot_Q8BH95 [cytoplasm] -> (S)-3-Hydroxy-7-Hexadecenoyl Coenzyme A [mitochondrion] | several | - | Echs1 | -
Medium-Chain Acyl Coenzyme A Dehydrogenase | 7Z-Hexadecenoyl Coenzyme A [mitochondrion] + Flavin Adenine Dinucleotide Oxidized [mitochondrion] + 71.26 prot_A0A0R4J083 [cytoplasm] -> Trans,Cis-Hexadeca-2,7-Dienoyl Coenzyme A [mitochondrion] + Flavin Adenine Dinucleotide Reduced [mitochondrion] | several | - | Acadl | -
Medium-Chain Acyl Coenzyme A Dehydrogenase | 7Z-Hexadecenoyl Coenzyme A [mitochondrion] + Flavin Adenine Dinucleotide Oxidized [mitochondrion] + 28.9744 prot_Q8BJT5 [cytoplasm] -> Trans,Cis-Hexadeca-2,7-Dienoyl Coenzyme A [mitochondrion] + Flavin Adenine Dinucleotide Reduced [mitochondrion] | several | - | Acadm | -
Medium-Chain Acyl Coenzyme A Dehydrogenase | 7Z-Hexadecenoyl Coenzyme A [mitochondrion] + Flavin Adenine Dinucleotide Oxidized [mitochondrion] + 13.5164 prot_Q8BTY0 [cytoplasm] -> Trans,Cis-Hexadeca-2,7-Dienoyl Coenzyme A [mitochondrion] + Flavin Adenine Dinucleotide Reduced [mitochondrion] | several | - | Acad9 | -
Acetyl Coenzyme A C-Acyltransferase | 3-Oxooleoyl Coenzyme A [mitochondrion] + Coenzyme A [mitochondrion] + 0.673437 prot_A0A0G2JER1 [cytoplasm] -> 7Z-Hexadecenoyl Coenzyme A [mitochondrion] + Acetyl Coenzyme A [mitochondrion] | several | - | Hadhb | -
Acetyl Coenzyme A C-Acyltransferase | 3-Oxooleoyl Coenzyme A [mitochondrion] + Coenzyme A [mitochondrion] + 1.53423 prot_Q3UKH3 [cytoplasm] -> 7Z-Hexadecenoyl Coenzyme A [mitochondrion] + Acetyl Coenzyme A [mitochondrion] | several | - | Acaa2 | -
Long-Chain-Acyl Coenzyme A Dehydrogenase | 3-Oxooleoyl Coenzyme A [mitochondrion] + Coenzyme A [mitochondrion] + 0.16432 prot_A0A0G2JER1 [cytoplasm] + 1.53423 prot_Q3UKH3 [cytoplasm] -> Acetyl Coenzyme A [mitochondrion] + Palmitoleyl Coenzyme A [mitochondrion] | several | - | Acaa2 and Hadhb | -
Long-Chain-Acyl Coenzyme A Dehydrogenase | 3-Oxooleoyl Coenzyme A [mitochondrion] + Coenzyme A [mitochondrion] + 0.00138272 prot_A0A0G2JER1 [cytoplasm] + 0.0135787 prot_Q8VCH0 [cytoplasm] -> Acetyl Coenzyme A [mitochondrion] + Palmitoleyl Coenzyme A [mitochondrion] | several | - | Hadhb and Acaa1b | -
Long-Chain-Acyl Coenzyme A Dehydrogenase | (S)-3-Hydroxyoleyleoyl Coenzyme A [mitochondrion] + Nicotinamide Adenine Dinucleotide [mitochondrion] + 0.012151 prot_P51660 [cytoplasm] + 0.00526876 prot_Q61425 [cytoplasm] + 0.00489987 prot_Q9R0Z4 [cytoplasm] -> 3-Oxooleoyl Coenzyme A [mitochondrion] + Proton [mitochondrion] + Nicotinamide Adenine Dinucleotide - Reduced [mitochondrion] | several | - | Hadh and Ehhadh and Hsd17b4 | -
Beta oxidation of long chain fatty acid | Coenzyme A [mitochondrion] + 4,8 Dimethylnonanoyl Coenzyme A [mitochondrion] + Water [mitochondrion] + Nicotinamide Adenine Dinucleotide [mitochondrion] + 47.3706 prot_Q8BJT5 [cytoplasm] -> Acetyl Coenzyme A [mitochondrion] + 2,6 Dimethylheptanoyl Coenzyme A [mitochondrion] + Proton [mitochondrion] + Nicotinamide Adenine Dinucleotide - Reduced [mitochondrion] | several | - | Acadm | -
Medium-Chain Acyl Coenzyme A Dehydrogenase | 4,8 Dimethylnonanoyl Coenzyme A [mitochondrion] + Flavin Adenine Dinucleotide Oxidized [mitochondrion] + 71.26 prot_A0A0R4J083 [cytoplasm] -> 4(R),8-Dimethyl-Trans-2-Nonenoyl Coenzyme A [mitochondrion] + Flavin Adenine Dinucleotide Reduced [mitochondrion] + 2 Hydrogen atom [mitochondrion] | several | - | Acadl | -
Enoyl Coenzyme A Hydratase | 4(R),8-Dimethyl-Trans-2-Nonenoyl Coenzyme A [mitochondrion] + Water [mitochondrion] + 0.00154275 prot_Q8BH95 [cytoplasm] -> 3(S)-Hydroxy-4(R),8-Dimethyl-Nonanoyl Coenzyme A [mitochondrion] | several | - | Echs1 | -
Enoyl Coenzyme A Hydratase (reversible) | 3(S)-Hydroxy-4(R),8-Dimethyl-Nonanoyl Coenzyme A [mitochondrion] + 0.00154275 prot_Q8BH95 [cytoplasm] -> 4(R),8-Dimethyl-Trans-2-Nonenoyl Coenzyme A [mitochondrion] + Water [mitochondrion] | several | - | Echs1 | -
Enoyl Coenzyme A Hydratase | 4(R),8-Dimethyl-Trans-2-Nonenoyl Coenzyme A [mitochondrion] + Water [mitochondrion] + 0.00405221 prot_Q8BMS1 [cytoplasm] -> 3(S)-Hydroxy-4(R),8-Dimethyl-Nonanoyl Coenzyme A [mitochondrion] | several | - | Hadha | -
Enoyl Coenzyme A Hydratase (reversible) | 3(S)-Hydroxy-4(R),8-Dimethyl-Nonanoyl Coenzyme A [mitochondrion] + 0.00405221 prot_Q8BMS1 [cytoplasm] -> 4(R),8-Dimethyl-Trans-2-Nonenoyl Coenzyme A [mitochondrion] + Water [mitochondrion] | several | - | Hadha | -
Enoyl Coenzyme A Hydratase | 4(R),8-Dimethyl-Trans-2-Nonenoyl Coenzyme A [mitochondrion] + Water [mitochondrion] + 0.00157104 prot_Q9R0Z4 [cytoplasm] -> 3(S)-Hydroxy-4(R),8-Dimethyl-Nonanoyl Coenzyme A [mitochondrion] | several | - | Ehhadh | -
Enoyl Coenzyme A Hydratase (reversible) | 3(S)-Hydroxy-4(R),8-Dimethyl-Nonanoyl Coenzyme A [mitochondrion] + 0.00157104 prot_Q9R0Z4 [cytoplasm] -> 4(R),8-Dimethyl-Trans-2-Nonenoyl Coenzyme A [mitochondrion] + Water [mitochondrion] | several | - | Ehhadh | -
Enoyl Coenzyme A Hydratase | 4(R),8-Dimethyl-Trans-2-Nonenoyl Coenzyme A [mitochondrion] + Water [mitochondrion] + 0.000219595 prot_A0A0G2JER1 [cytoplasm] -> 3(S)-Hydroxy-4(R),8-Dimethyl-Nonanoyl Coenzyme A [mitochondrion] | several | - | Hadhb | -
Enoyl Coenzyme A Hydratase (reversible) | 3(S)-Hydroxy-4(R),8-Dimethyl-Nonanoyl Coenzyme A [mitochondrion] + 0.000219595 prot_A0A0G2JER1 [cytoplasm] -> 4(R),8-Dimethyl-Trans-2-Nonenoyl Coenzyme A [mitochondrion] + Water [mitochondrion] | several | - | Hadhb | -
Medium-Chain Acyl Coenzyme A Dehydrogenase | 4,8 Dimethylnonanoyl Coenzyme A [mitochondrion] + Flavin Adenine Dinucleotide Oxidized [mitochondrion] + 28.9744 prot_Q8BJT5 [cytoplasm] -> 4(R),8-Dimethyl-Trans-2-Nonenoyl Coenzyme A [mitochondrion] + Flavin Adenine Dinucleotide Reduced [mitochondrion] + 2 Hydrogen atom [mitochondrion] | several | - | Acadm | -
Beta oxidation of long chain fatty acid | Coenzyme A [mitochondrion] + Flavin Adenine Dinucleotide Oxidized [mitochondrion] + Water [mitochondrion] + Nicotinamide Adenine Dinucleotide [mitochondrion] + 47.3706 prot_Q8BJT5 [cytoplasm] + Stearoyl Coenzyme A (N-C18:0 Coenzyme A) [mitochondrion] -> Acetyl Coenzyme A [mitochondrion] + Flavin Adenine Dinucleotide Reduced [mitochondrion] + Proton [mitochondrion] + Nicotinamide Adenine Dinucleotide - Reduced [mitochondrion] + Palmitoyl Coenzyme A (N-C16:0 Coenzyme A) [mitochondrion] | several | - | Acadm | -
Beta oxidation of long chain fatty acid | Coenzyme A [mitochondrion] + Flavin Adenine Dinucleotide Oxidized [mitochondrion] + Water [mitochondrion] + Nicotinamide Adenine Dinucleotide [mitochondrion] + 516.832 prot_Q07417 [cytoplasm] + Stearoyl Coenzyme A (N-C18:0 Coenzyme A) [mitochondrion] -> Acetyl Coenzyme A [mitochondrion] + Flavin Adenine Dinucleotide Reduced [mitochondrion] + Proton [mitochondrion] + Nicotinamide Adenine Dinucleotide - Reduced [mitochondrion] + Palmitoyl Coenzyme A (N-C16:0 Coenzyme A) [mitochondrion] | several | - | Acads | -
Fatty Acid Beta Oxidation (C18->C18Oh), Mitochondrial | Flavin Adenine Dinucleotide Oxidized [mitochondrion] + Water [mitochondrion] + 0.00336015 prot_B1AR28 [cytoplasm] + 0.00405221 prot_Q8BMS1 [cytoplasm] + Stearoyl Coenzyme A (N-C18:0 Coenzyme A) [mitochondrion] -> (S)-3-Hydroxyoctadecanoyl Coenzyme A [mitochondrion] + Flavin Adenine Dinucleotide Reduced [mitochondrion] | several | - | Acadvl and Hadha | -
Medium-Chain Acyl Coenzyme A Dehydrogenase | Flavin Adenine Dinucleotide Oxidized [mitochondrion] + 101.989 prot_B1AR28 [cytoplasm] + Stearoyl Coenzyme A (N-C18:0 Coenzyme A) [mitochondrion] -> Flavin Adenine Dinucleotide Reduced [mitochondrion] + (2E)-Octadecenoyl Coenzyme A [mitochondrion] | several | - | Acadvl | -
Medium-Chain Acyl Coenzyme A Dehydrogenase | Flavin Adenine Dinucleotide Oxidized [mitochondrion] + 71.26 prot_A0A0R4J083 [cytoplasm] + Stearoyl Coenzyme A (N-C18:0 Coenzyme A) [mitochondrion] -> Flavin Adenine Dinucleotide Reduced [mitochondrion] + (2E)-Octadecenoyl Coenzyme A [mitochondrion] | several | - | Acadl | -
Medium-Chain Acyl Coenzyme A Dehydrogenase | Flavin Adenine Dinucleotide Oxidized [mitochondrion] + 28.9744 prot_Q8BJT5 [cytoplasm] + Stearoyl Coenzyme A (N-C18:0 Coenzyme A) [mitochondrion] -> Flavin Adenine Dinucleotide Reduced [mitochondrion] + (2E)-Octadecenoyl Coenzyme A [mitochondrion] | several | - | Acadm | -
Medium-Chain Acyl Coenzyme A Dehydrogenase | Flavin Adenine Dinucleotide Oxidized [mitochondrion] + 13.5164 prot_Q8BTY0 [cytoplasm] + Stearoyl Coenzyme A (N-C18:0 Coenzyme A) [mitochondrion] -> Flavin Adenine Dinucleotide Reduced [mitochondrion] + (2E)-Octadecenoyl Coenzyme A [mitochondrion] | several | - | Acad9 | -
Beta oxidation of long chain fatty acid | Arachidoyl Coenzyme A [mitochondrion] + Coenzyme A [mitochondrion] + Flavin Adenine Dinucleotide Oxidized [mitochondrion] + Water [mitochondrion] + Nicotinamide Adenine Dinucleotide [mitochondrion] + 47.3706 prot_Q8BJT5 [cytoplasm] -> Acetyl Coenzyme A [mitochondrion] + Flavin Adenine Dinucleotide Reduced [mitochondrion] + Proton [mitochondrion] + Nicotinamide Adenine Dinucleotide - Reduced [mitochondrion] + Stearoyl Coenzyme A (N-C18:0 Coenzyme A) [mitochondrion] | several | - | Acadm | -
Medium-Chain Acyl Coenzyme A Dehydrogenase | Arachidoyl Coenzyme A [mitochondrion] + Flavin Adenine Dinucleotide Oxidized [mitochondrion] + 2.63207 prot_B1AR28 [cytoplasm] -> (2E)-Eicosenoyl Coenzyme A [mitochondrion] + Flavin Adenine Dinucleotide Reduced [mitochondrion] | several | - | Acadvl | -
Enoyl Coenzyme A Hydratase | (2E)-Eicosenoyl Coenzyme A [mitochondrion] + Water [mitochondrion] + 0.00405221 prot_Q8BMS1 [cytoplasm] -> 3-Hydroxyeicosanoyl Coenzyme A [mitochondrion] | several | - | Hadha | -
3-Hydroxyacyl Coenzyme A Dehydrogenase | 3-Hydroxyeicosanoyl Coenzyme A [mitochondrion] + Nicotinamide Adenine Dinucleotide [mitochondrion] + 1.87659 prot_A2AFQ2 [cytoplasm] -> 3-Oxoeicosanoyl Coenzyme A [mitochondrion] + Proton [mitochondrion] + Nicotinamide Adenine Dinucleotide - Reduced [mitochondrion] | several | - | Hsd17b10 | -
Acetyl Coenzyme A C-Acyltransferase | 3-Oxoeicosanoyl Coenzyme A [mitochondrion] + Coenzyme A [mitochondrion] + 0.00405221 prot_Q8BMS1 [cytoplasm] -> Acetyl Coenzyme A [mitochondrion] + Stearoyl Coenzyme A (N-C18:0 Coenzyme A) [mitochondrion] | several | - | Hadha | -
Acetyl Coenzyme A C-Acyltransferase | 3-Oxoeicosanoyl Coenzyme A [mitochondrion] + Coenzyme A [mitochondrion] + 0.673437 prot_A0A0G2JER1 [cytoplasm] -> Acetyl Coenzyme A [mitochondrion] + Stearoyl Coenzyme A (N-C18:0 Coenzyme A) [mitochondrion] | several | - | Hadhb | -
Acetyl Coenzyme A C-Acyltransferase | 3-Oxoeicosanoyl Coenzyme A [mitochondrion] + Coenzyme A [mitochondrion] + 1.53423 prot_Q3UKH3 [cytoplasm] -> Acetyl Coenzyme A [mitochondrion] + Stearoyl Coenzyme A (N-C18:0 Coenzyme A) [mitochondrion] | several | - | Acaa2 | -
3-Hydroxyacyl Coenzyme A Dehydrogenase | 3-Hydroxyeicosanoyl Coenzyme A [mitochondrion] + Nicotinamide Adenine Dinucleotide [mitochondrion] + 0.00405221 prot_Q8BMS1 [cytoplasm] -> 3-Oxoeicosanoyl Coenzyme A [mitochondrion] + Proton [mitochondrion] + Nicotinamide Adenine Dinucleotide - Reduced [mitochondrion] | several | - | Hadha | -
3-Hydroxyacyl Coenzyme A Dehydrogenase | 3-Hydroxyeicosanoyl Coenzyme A [mitochondrion] + Nicotinamide Adenine Dinucleotide [mitochondrion] + 0.00526876 prot_Q61425 [cytoplasm] -> 3-Oxoeicosanoyl Coenzyme A [mitochondrion] + Proton [mitochondrion] + Nicotinamide Adenine Dinucleotide - Reduced [mitochondrion] | several | - | Hadh | -
Enoyl Coenzyme A Hydratase | (2E)-Eicosenoyl Coenzyme A [mitochondrion] + Water [mitochondrion] + 0.00154275 prot_Q8BH95 [cytoplasm] -> 3-Hydroxyeicosanoyl Coenzyme A [mitochondrion] | several | - | Echs1 | -
Medium-Chain Acyl Coenzyme A Dehydrogenase | Arachidoyl Coenzyme A [mitochondrion] + Flavin Adenine Dinucleotide Oxidized [mitochondrion] + 71.26 prot_A0A0R4J083 [cytoplasm] -> (2E)-Eicosenoyl Coenzyme A [mitochondrion] + Flavin Adenine Dinucleotide Reduced [mitochondrion] | several | - | Acadl | -
Medium-Chain Acyl Coenzyme A Dehydrogenase | Arachidoyl Coenzyme A [mitochondrion] + Flavin Adenine Dinucleotide Oxidized [mitochondrion] + 98.898 prot_Q8BJT5 [cytoplasm] -> (2E)-Eicosenoyl Coenzyme A [mitochondrion] + Flavin Adenine Dinucleotide Reduced [mitochondrion] | several | - | Acadm | -
Medium-Chain Acyl Coenzyme A Dehydrogenase | Arachidoyl Coenzyme A [mitochondrion] + Flavin Adenine Dinucleotide Oxidized [mitochondrion] + 0.263582 prot_Q8BTY0 [cytoplasm] -> (2E)-Eicosenoyl Coenzyme A [mitochondrion] + Flavin Adenine Dinucleotide Reduced [mitochondrion] | several | - | Acad9 | -
Transport into the mitochondria (carnitine) (reversible) | Eicosanoylcarnitine [mitochondrion] + 4.76839 prot_Q7TPW6 [cytoplasm] -> Eicosanoylcarnitine [cytoplasm] | several | - | Slc25a20 | -
Transport into the mitochondria (carnitine) | Eicosanoylcarnitine [cytoplasm] + 4.76839 prot_Q7TPW6 [cytoplasm] -> Eicosanoylcarnitine [mitochondrion] | several | - | Slc25a20 | -
Beta oxidation of long chain fatty acid | Adrenoyl Coenzyme A [mitochondrion] + Coenzyme A [mitochondrion] + Flavin Adenine Dinucleotide Oxidized [mitochondrion] + Water [mitochondrion] + Nicotinamide Adenine Dinucleotide [mitochondrion] + 516.832 prot_Q07417 [cytoplasm] -> Acetyl Coenzyme A [mitochondrion] + Arachidonoyl Coenzyme A [mitochondrion] + Flavin Adenine Dinucleotide Reduced [mitochondrion] + Proton [mitochondrion] + Nicotinamide Adenine Dinucleotide - Reduced [mitochondrion] | several | - | Acads | -
Enoyl Coenzyme A Hydratase | Adrenoyl Coenzyme A [mitochondrion] + 10 Coenzyme A [mitochondrion] + 6 Flavin Adenine Dinucleotide Oxidized [mitochondrion] + 10 Water [mitochondrion] + 10 Nicotinamide Adenine Dinucleotide [mitochondrion] + 0.0135787 prot_Q8VCH0 [cytoplasm] -> 11 Acetyl Coenzyme A [mitochondrion] + 6 Flavin Adenine Dinucleotide Reduced [mitochondrion] + 10 Proton [mitochondrion] + 10 Nicotinamide Adenine Dinucleotide - Reduced [mitochondrion] | several | - | Acaa1b | -
Enoyl Coenzyme A Hydratase | Adrenoyl Coenzyme A [mitochondrion] + 10 Coenzyme A [mitochondrion] + 6 Flavin Adenine Dinucleotide Oxidized [mitochondrion] + 10 Water [mitochondrion] + 10 Nicotinamide Adenine Dinucleotide [mitochondrion] + 1.53423 prot_Q3UKH3 [cytoplasm] -> 11 Acetyl Coenzyme A [mitochondrion] + 6 Flavin Adenine Dinucleotide Reduced [mitochondrion] + 10 Proton [mitochondrion] + 10 Nicotinamide Adenine Dinucleotide - Reduced [mitochondrion] | several | - | Acaa2 | -
Enoyl Coenzyme A Hydratase | Adrenoyl Coenzyme A [mitochondrion] + 10 Coenzyme A [mitochondrion] + 6 Flavin Adenine Dinucleotide Oxidized [mitochondrion] + 10 Water [mitochondrion] + 10 Nicotinamide Adenine Dinucleotide [mitochondrion] + 0.124808 prot_Q8BTY0 [cytoplasm] -> 11 Acetyl Coenzyme A [mitochondrion] + 6 Flavin Adenine Dinucleotide Reduced [mitochondrion] + 10 Proton [mitochondrion] + 10 Nicotinamide Adenine Dinucleotide - Reduced [mitochondrion] | several | - | Acad9 | -
Enoyl Coenzyme A Hydratase | Adrenoyl Coenzyme A [mitochondrion] + 10 Coenzyme A [mitochondrion] + 6 Flavin Adenine Dinucleotide Oxidized [mitochondrion] + 10 Water [mitochondrion] + 10 Nicotinamide Adenine Dinucleotide [mitochondrion] + 1.87659 prot_A2AFQ2 [cytoplasm] -> 11 Acetyl Coenzyme A [mitochondrion] + 6 Flavin Adenine Dinucleotide Reduced [mitochondrion] + 10 Proton [mitochondrion] + 10 Nicotinamide Adenine Dinucleotide - Reduced [mitochondrion] | several | - | Hsd17b10 | -
Enoyl Coenzyme A Hydratase | Adrenoyl Coenzyme A [mitochondrion] + 10 Coenzyme A [mitochondrion] + 6 Flavin Adenine Dinucleotide Oxidized [mitochondrion] + 10 Water [mitochondrion] + 10 Nicotinamide Adenine Dinucleotide [mitochondrion] + 1.82078 prot_B1AR28 [cytoplasm] -> 11 Acetyl Coenzyme A [mitochondrion] + 6 Flavin Adenine Dinucleotide Reduced [mitochondrion] + 10 Proton [mitochondrion] + 10 Nicotinamide Adenine Dinucleotide - Reduced [mitochondrion] | several | - | Acadvl | -
Enoyl Coenzyme A Hydratase | Adrenoyl Coenzyme A [mitochondrion] + 10 Coenzyme A [mitochondrion] + 6 Flavin Adenine Dinucleotide Oxidized [mitochondrion] + 10 Water [mitochondrion] + 10 Nicotinamide Adenine Dinucleotide [mitochondrion] + 0.00405221 prot_Q8BMS1 [cytoplasm] -> 11 Acetyl Coenzyme A [mitochondrion] + 6 Flavin Adenine Dinucleotide Reduced [mitochondrion] + 10 Proton [mitochondrion] + 10 Nicotinamide Adenine Dinucleotide - Reduced [mitochondrion] | several | - | Hadha | -
Enoyl Coenzyme A Hydratase | Adrenoyl Coenzyme A [mitochondrion] + 10 Coenzyme A [mitochondrion] + 6 Flavin Adenine Dinucleotide Oxidized [mitochondrion] + 10 Water [mitochondrion] + 10 Nicotinamide Adenine Dinucleotide [mitochondrion] + 71.26 prot_A0A0R4J083 [cytoplasm] -> 11 Acetyl Coenzyme A [mitochondrion] + 6 Flavin Adenine Dinucleotide Reduced [mitochondrion] + 10 Proton [mitochondrion] + 10 Nicotinamide Adenine Dinucleotide - Reduced [mitochondrion] | several | - | Acadl | -
Enoyl Coenzyme A Hydratase | Adrenoyl Coenzyme A [mitochondrion] + 10 Coenzyme A [mitochondrion] + 6 Flavin Adenine Dinucleotide Oxidized [mitochondrion] + 10 Water [mitochondrion] + 10 Nicotinamide Adenine Dinucleotide [mitochondrion] + 47.3706 prot_Q8BJT5 [cytoplasm] -> 11 Acetyl Coenzyme A [mitochondrion] + 6 Flavin Adenine Dinucleotide Reduced [mitochondrion] + 10 Proton [mitochondrion] + 10 Nicotinamide Adenine Dinucleotide - Reduced [mitochondrion] | several | - | Acadm | -
Enoyl Coenzyme A Hydratase | Adrenoyl Coenzyme A [mitochondrion] + 10 Coenzyme A [mitochondrion] + 6 Flavin Adenine Dinucleotide Oxidized [mitochondrion] + 10 Water [mitochondrion] + 10 Nicotinamide Adenine Dinucleotide [mitochondrion] + 0.00154275 prot_Q8BH95 [cytoplasm] -> 11 Acetyl Coenzyme A [mitochondrion] + 6 Flavin Adenine Dinucleotide Reduced [mitochondrion] + 10 Proton [mitochondrion] + 10 Nicotinamide Adenine Dinucleotide - Reduced [mitochondrion] | several | - | Echs1 | -
Enoyl Coenzyme A Hydratase | Adrenoyl Coenzyme A [mitochondrion] + 10 Coenzyme A [mitochondrion] + 6 Flavin Adenine Dinucleotide Oxidized [mitochondrion] + 10 Water [mitochondrion] + 10 Nicotinamide Adenine Dinucleotide [mitochondrion] + 0.54371 prot_A0A0G2JER1 [cytoplasm] -> 11 Acetyl Coenzyme A [mitochondrion] + 6 Flavin Adenine Dinucleotide Reduced [mitochondrion] + 10 Proton [mitochondrion] + 10 Nicotinamide Adenine Dinucleotide - Reduced [mitochondrion] | several | - | Hadhb | -
Enoyl Coenzyme A Hydratase | Adrenoyl Coenzyme A [mitochondrion] + 10 Coenzyme A [mitochondrion] + 6 Flavin Adenine Dinucleotide Oxidized [mitochondrion] + 10 Water [mitochondrion] + 10 Nicotinamide Adenine Dinucleotide [mitochondrion] + 0.00526876 prot_Q61425 [cytoplasm] -> 11 Acetyl Coenzyme A [mitochondrion] + 6 Flavin Adenine Dinucleotide Reduced [mitochondrion] + 10 Proton [mitochondrion] + 10 Nicotinamide Adenine Dinucleotide - Reduced [mitochondrion] | several | - | Hadh | -
Transport into the mitochondria (carnitine) (reversible) | Ocosatetraenoylcarnitine [mitochondrion] + 0.99028 prot_Q7TPW6 [cytoplasm] -> Ocosatetraenoylcarnitine [cytoplasm] | several | - | Slc25a20 | -
Transport into the mitochondria (carnitine) | Ocosatetraenoylcarnitine [cytoplasm] + 0.99028 prot_Q7TPW6 [cytoplasm] -> Ocosatetraenoylcarnitine [mitochondrion] | several | - | Slc25a20 | -
Dodecenoyl Coenzyme A Isomerase (reversible) | Trans,Cis,Cis-2,7,10-Hexadecatrienoyl Coenzyme A [mitochondrion] + 0.014322 prot_A0A3Q4EC00 [cytoplasm] -> 3Z,7Z,10Z-Hexadecatrienoyl Coenzyme A [mitochondrion] | several | - | Eci1 | -
Dodecenoyl Coenzyme A Isomerase | 3Z,7Z,10Z-Hexadecatrienoyl Coenzyme A [mitochondrion] + 0.014322 prot_A0A3Q4EC00 [cytoplasm] -> Trans,Cis,Cis-2,7,10-Hexadecatrienoyl Coenzyme A [mitochondrion] | several | - | Eci1 | -
Dodecenoyl Coenzyme A Isomerase (reversible) | Trans,Cis,Cis-2,7,10-Hexadecatrienoyl Coenzyme A [mitochondrion] + 0.0214918 prot_Q3TCD4 [cytoplasm] -> 3Z,7Z,10Z-Hexadecatrienoyl Coenzyme A [mitochondrion] | several | - | Eci2 | -
Dodecenoyl Coenzyme A Isomerase | 3Z,7Z,10Z-Hexadecatrienoyl Coenzyme A [mitochondrion] + 0.0214918 prot_Q3TCD4 [cytoplasm] -> Trans,Cis,Cis-2,7,10-Hexadecatrienoyl Coenzyme A [mitochondrion] | several | - | Eci2 | -
Dodecenoyl Coenzyme A Isomerase (reversible) | Trans,Cis,Cis-2,7,10-Hexadecatrienoyl Coenzyme A [mitochondrion] + 0.0164871 prot_Q9R0Z4 [cytoplasm] -> 3Z,7Z,10Z-Hexadecatrienoyl Coenzyme A [mitochondrion] | several | - | Ehhadh | -
Dodecenoyl Coenzyme A Isomerase | 3Z,7Z,10Z-Hexadecatrienoyl Coenzyme A [mitochondrion] + 0.0164871 prot_Q9R0Z4 [cytoplasm] -> Trans,Cis,Cis-2,7,10-Hexadecatrienoyl Coenzyme A [mitochondrion] | several | - | Ehhadh | -
Transport of 3-hydroxydecanoyl carnitine into extra cellular space | 3-Hydroxydecanoylcarnitine [cytoplasm] -> 3-Hydroxydecanoylcarnitine [extracellular] | several | - | - | -
Transport of sebacoyl carnitine into extra cellular space | Sebacoyl Carnitine [cytoplasm] -> Sebacoyl Carnitine [extracellular] | several | - | - | -
Transport of Decadienoyl Carnitine into the Extra Cellular Space | Decadienoyl Carnitine [cytoplasm] -> Decadienoyl Carnitine [extracellular] | several | - | - | -
Transport of Decenoyl Carnitine into Extra Cellular Space | Decenoyl Carnitine [cytoplasm] -> Decenoyl Carnitine [extracellular] | several | - | - | -
Transport of Decanoyl Carnitine into Extra Cellular Space | Decanoyl Carnitine [cytoplasm] -> Decanoyl Carnitine [extracellular] | several | - | - | -
Fatty acid  CoA ligase  octadecanoate | Adenosine Triphosphate + Coenzyme A + Octadecanoate (N-C18:0) + 2184.88 prot_A0A286YCF3 -> Adenosine Monophosphate + Diphosphate + Stearoyl Coenzyme A (N-C18:0 Coenzyme A) | cytoplasm | 6.2.1.3 | Acsl5 | -
Fatty acid  CoA ligase  octadecanoate | Adenosine Triphosphate + Coenzyme A + Octadecanoate (N-C18:0) + 0.00151309 prot_A0A1B0GRS8 -> Adenosine Monophosphate + Diphosphate + Stearoyl Coenzyme A (N-C18:0 Coenzyme A) | cytoplasm | 6.2.1.3 | Acsl1 | -
Fatty acid  CoA ligase  octadecenoate | Adenosine Triphosphate + Coenzyme A + Octadecenoate (N-C18:1) + 0.00151309 prot_A0A1B0GRS8 -> Adenosine Monophosphate + Octadecenoyl Coenzyme A (N-C18:1 Coenzyme A) + Diphosphate | cytoplasm | - | Acsl1 | -
Fatty acid  CoA ligase  octadecenoate | Adenosine Triphosphate + Coenzyme A + Octadecenoate (N-C18:1) + 9.26058 prot_D3Z4I4 -> Adenosine Monophosphate + Octadecenoyl Coenzyme A (N-C18:1 Coenzyme A) + Diphosphate | cytoplasm | - | Acsl3 | -
Fatty acid  CoA ligase  octadecenoate | Adenosine Triphosphate + Coenzyme A + Octadecenoate (N-C18:1) + 1.50764 prot_Q9QUJ7 -> Adenosine Monophosphate + Octadecenoyl Coenzyme A (N-C18:1 Coenzyme A) + Diphosphate | cytoplasm | - | Acsl4 | -
Fatty acid  CoA ligase  octadecenoate | Adenosine Triphosphate + Coenzyme A + Octadecenoate (N-C18:1) + 8.65656 prot_Q2XU92 -> Adenosine Monophosphate + Octadecenoyl Coenzyme A (N-C18:1 Coenzyme A) + Diphosphate | cytoplasm | - | Acsbg2 | -
Fatty-acid--CoA ligase | Arachidic Acid + Adenosine Triphosphate + Coenzyme A + 0.00151309 prot_A0A1B0GRS8 -> Adenosine Monophosphate + Arachidoyl Coenzyme A + Diphosphate | cytoplasm | - | Acsl1 | -
Fatty-acid--CoA ligase | Adenosine Triphosphate + Coenzyme A + Phytanate + 5.5421 prot_O35488 -> Adenosine Monophosphate + Phytanoyl Coenzyme A + Diphosphate | cytoplasm | 6.2.1.24 | Slc27a2 | -
Fatty-Acid- Coenzyme A Ligase | Adenosine Triphosphate + Coenzyme A + Lignocerate + 0.00151309 prot_A0A1B0GRS8 -> Adenosine Monophosphate + Diphosphate + Tetracosanoyl Coenzyme A | cytoplasm | - | Acsl1 | -
Fatty-acid--CoA ligase | Adenosine Triphosphate + Coenzyme A + Nervonic Acid + 0.00151309 prot_A0A1B0GRS8 -> Adenosine Monophosphate + Cis-15-Tetracosenoyl Coenzyme A + Diphosphate | cytoplasm | - | Acsl1 | -
Fatty-acid--CoA ligase (butanoate), mitochondrial | Adenosine Triphosphate [mitochondrion] + Butyrate [mitochondrion] + Coenzyme A [mitochondrion] + 4.00124 prot_Q91VA0 [cytoplasm] -> Adenosine Monophosphate [mitochondrion] + Butanoyl Coenzyme A [mitochondrion] + Diphosphate [mitochondrion] | several | 6.2.1.2 | Acsm1 | -
Fatty-acid--CoA ligase (octanoate) | Adenosine Triphosphate + Coenzyme A + Octanoate (N-C8:0) + 11.5528 prot_D3Z4I4 -> Adenosine Monophosphate + Octanoyl Coenzyme A (N-C8:0 Coenzyme A) + Diphosphate | cytoplasm | 6.2.1.3 | Acsl3 | -
Fatty Acid Omega Oxidation (C16->W-Ohc16), Endoplasmatic Reticulum | Proton [endoplasmic_reticulum] + Hexadecanoate (N-C16:0) [endoplasmic_reticulum] + Nicotinamide Adenine Dinucleotide Phosphate - Reduced [endoplasmic_reticulum] + Oxygen [endoplasmic_reticulum] + 38.9664 prot_Q99N16 [cytoplasm] + 38.9534 prot_Q99N19 [cytoplasm] -> Water [endoplasmic_reticulum] + Nicotinamide Adenine Dinucleotide Phosphate [endoplasmic_reticulum] + Omega Hydroxy Hexadecanoate (N-C16:0) [endoplasmic_reticulum] | several | - | Cyp4f18 and Cyp4f13 | -
Transport of W-Hydroxypalmitic Acid by Diffusion | Omega Hydroxy Hexadecanoate (N-C16:0) [endoplasmic_reticulum] -> Omega Hydroxy Hexadecanoate (N-C16:0) [cytoplasm] | several | - | - | -
Fatty Acid Omega Oxidation (W-Ohc16->C16Dc) | Water + 2 Nicotinamide Adenine Dinucleotide + 0.578729 prot_A0A0G2JDX2 + 5.12172 prot_B1ATI0 + Omega Hydroxy Hexadecanoate (N-C16:0) -> 3 Proton + Hexadecanediocacid + 2 Nicotinamide Adenine Dinucleotide - Reduced | cytoplasm | - | Adh5 and Aldh3a2 | -
Transport of Hexadecanedioc Acid by Diffusion | Hexadecanediocacid [cytoplasm] -> Hexadecanediocacid [endoplasmic_reticulum] | several | - | - | -
Fatty Acid Activation (C16Dc), Endoplasmatic Reticulum | Adenosine Triphosphate [endoplasmic_reticulum] + Coenzyme A [endoplasmic_reticulum] + Hexadecanediocacid [endoplasmic_reticulum] + 2457.99 prot_A0A286YCF3 [cytoplasm] -> Adenosine Monophosphate [endoplasmic_reticulum] + Hexadecanedioyl Coenzyme A [endoplasmic_reticulum] + Diphosphate [endoplasmic_reticulum] | several | - | Acsl5 | -
Transport of Hexadecanedioyl Coa | Hexadecanedioyl Coenzyme A [endoplasmic_reticulum] + 0.00981012 prot_D3Z563 [cytoplasm] -> Hexadecanedioyl Coenzyme A [cytoplasm] | several | - | Dbi | -
Transport of Hexadecanedioyl Coa (reversible) | Hexadecanedioyl Coenzyme A [cytoplasm] + 0.00981012 prot_D3Z563 [cytoplasm] -> Hexadecanedioyl Coenzyme A [endoplasmic_reticulum] | several | - | Dbi | -
Transport of Hexadecanedioyl Coa | Hexadecanedioyl Coenzyme A [endoplasmic_reticulum] + 0.00981012 prot_D3Z563 [cytoplasm] -> Hexadecanedioyl Coenzyme A [peroxisome] | several | - | Dbi | -
Fatty Acid Beta Oxidation (C16Dc->C14Dc), Peroxisomal | Coenzyme A [peroxisome] + Water [peroxisome] + Hexadecanedioyl Coenzyme A [peroxisome] + Nicotinamide Adenine Dinucleotide [peroxisome] + Oxygen [peroxisome] + 0.0216145 prot_A2A848 [cytoplasm] + 0.0245315 prot_P51660 [cytoplasm] + 0.0135787 prot_Q8VCH0 [cytoplasm] + 0.00989228 prot_Q9R0Z4 [cytoplasm] -> Acetyl Coenzyme A [peroxisome] + Tetradecanedioyl Coenzyme A [peroxisome] + Hydrogen Peroxide [peroxisome] + Proton [peroxisome] + Nicotinamide Adenine Dinucleotide - Reduced [peroxisome] | several | - | Acox1 and Ehhadh and Hsd17b4 and Acaa1b | -
Fatty Acid Beta Oxidation (C14Dc->C12Dc), Peroxisomal | Tetradecanedioyl Coenzyme A [peroxisome] + Coenzyme A [peroxisome] + Water [peroxisome] + Nicotinamide Adenine Dinucleotide [peroxisome] + Oxygen [peroxisome] + 0.0216145 prot_A2A848 [cytoplasm] + 0.0245315 prot_P51660 [cytoplasm] + 0.0135787 prot_Q8VCH0 [cytoplasm] + 0.00989228 prot_Q9R0Z4 [cytoplasm] -> Acetyl Coenzyme A [peroxisome] + Dodecanedioyl Coenzyme A [peroxisome] + Hydrogen Peroxide [peroxisome] + Proton [peroxisome] + Nicotinamide Adenine Dinucleotide - Reduced [peroxisome] | several | - | Acox1 and Ehhadh and Hsd17b4 and Acaa1b | -
Transport of Hexadecanedioc Acid by Diffusion (reversible) | Hexadecanediocacid [endoplasmic_reticulum] -> Hexadecanediocacid [cytoplasm] | several | - | - | -
Transport of W-Hydroxypalmitic Acid by Diffusion (reversible) | Omega Hydroxy Hexadecanoate (N-C16:0) [cytoplasm] -> Omega Hydroxy Hexadecanoate (N-C16:0) [endoplasmic_reticulum] | several | - | - | -
Beta oxidation of long chain fatty acid | Coenzyme A [peroxisome] + Water [peroxisome] + Nicotinamide Adenine Dinucleotide [peroxisome] + Oxygen [peroxisome] + 0.0216145 prot_A2A848 [cytoplasm] + 0.0245315 prot_P51660 [cytoplasm] + 0.0135787 prot_Q8VCH0 [cytoplasm] + (9Z,12Z,15Z,18Z)-Tetracosatetraenoyl Coenzyme A [peroxisome] -> Acetyl Coenzyme A [peroxisome] + Adrenoyl Coenzyme A [peroxisome] + Hydrogen Peroxide [peroxisome] + Proton [peroxisome] + Nicotinamide Adenine Dinucleotide - Reduced [peroxisome] | several | - | Acox1 and Hsd17b4 and Acaa1b | -
Beta oxidation of long chain fatty acid | Adrenoyl Coenzyme A [peroxisome] + Coenzyme A [peroxisome] + Water [peroxisome] + Nicotinamide Adenine Dinucleotide [peroxisome] + Oxygen [peroxisome] + 0.0216145 prot_A2A848 [cytoplasm] + 0.0245315 prot_P51660 [cytoplasm] + 0.0135787 prot_Q8VCH0 [cytoplasm] -> Acetyl Coenzyme A [peroxisome] + Arachidonoyl Coenzyme A [peroxisome] + Hydrogen Peroxide [peroxisome] + Proton [peroxisome] + Nicotinamide Adenine Dinucleotide - Reduced [peroxisome] | several | - | Hsd17b4 and Acaa1b and Acox1 | -
Acyl Coenzyme A Oxidase | Arachidonoyl Coenzyme A [peroxisome] + Oxygen [peroxisome] + 0.116573 prot_A0A0J9YVH1 [cytoplasm] -> 2-Trans-Cis,Cis,Cis,Cis-4,8,11,14-Eicosapentaenoyl Coenzyme A [peroxisome] + Hydrogen Peroxide [peroxisome] | several | - | Acox3 | -
Acyl Coenzyme A Oxidase | Arachidonoyl Coenzyme A [peroxisome] + Oxygen [peroxisome] + 223.762 prot_E9Q5T5 [cytoplasm] -> 2-Trans-Cis,Cis,Cis,Cis-4,8,11,14-Eicosapentaenoyl Coenzyme A [peroxisome] + Hydrogen Peroxide [peroxisome] | several | - | Acox2 | -
Acyl Coenzyme A Oxidase | Arachidonoyl Coenzyme A [peroxisome] + Oxygen [peroxisome] + 5.60607 prot_A2A848 [cytoplasm] -> 2-Trans-Cis,Cis,Cis,Cis-4,8,11,14-Eicosapentaenoyl Coenzyme A [peroxisome] + Hydrogen Peroxide [peroxisome] | several | - | Acox1 | -
Beta oxidation of long chain fatty acid | Adrenoyl Coenzyme A [peroxisome] + Coenzyme A [peroxisome] + Water [peroxisome] + Nicotinamide Adenine Dinucleotide [peroxisome] + Oxygen [peroxisome] + 0.0216145 prot_A2A848 [cytoplasm] + 0.0135787 prot_Q8VCH0 [cytoplasm] + 0.00989228 prot_Q9R0Z4 [cytoplasm] -> Acetyl Coenzyme A [peroxisome] + Arachidonoyl Coenzyme A [peroxisome] + Hydrogen Peroxide [peroxisome] + Proton [peroxisome] + Nicotinamide Adenine Dinucleotide - Reduced [peroxisome] | several | - | Acox1 and Acaa1b and Ehhadh | -
Beta oxidation of long chain fatty acid | Adrenoyl Coenzyme A [peroxisome] + Coenzyme A [peroxisome] + Water [peroxisome] + Nicotinamide Adenine Dinucleotide [peroxisome] + Oxygen [peroxisome] + 0.0216145 prot_A2A848 [cytoplasm] + 0.0135787 prot_Q8VCH0 [cytoplasm] + 0.00989228 prot_Q9R0Z4 [cytoplasm] -> Acetyl Coenzyme A [peroxisome] + Arachidonoyl Coenzyme A [peroxisome] + Hydrogen Peroxide [peroxisome] + Proton [peroxisome] + Nicotinamide Adenine Dinucleotide - Reduced [peroxisome] | several | - | Acaa1b and Acox1 and Ehhadh | -
Beta oxidation of long chain fatty acid | Adrenoyl Coenzyme A [peroxisome] + Coenzyme A [peroxisome] + Water [peroxisome] + Nicotinamide Adenine Dinucleotide [peroxisome] + Oxygen [peroxisome] + 0.0216145 prot_A2A848 [cytoplasm] + 0.0245315 prot_P51660 [cytoplasm] + 0.0135787 prot_Q8VCH0 [cytoplasm] -> Acetyl Coenzyme A [peroxisome] + Arachidonoyl Coenzyme A [peroxisome] + Hydrogen Peroxide [peroxisome] + Proton [peroxisome] + Nicotinamide Adenine Dinucleotide - Reduced [peroxisome] | several | - | Acox1 and Hsd17b4 and Acaa1b | -
Beta oxidation of long chain fatty acid | Coenzyme A [peroxisome] + Water [peroxisome] + Nicotinamide Adenine Dinucleotide [peroxisome] + Oxygen [peroxisome] + 0.0216145 prot_A2A848 [cytoplasm] + 0.0135787 prot_Q8VCH0 [cytoplasm] + 0.00989228 prot_Q9R0Z4 [cytoplasm] + (9Z,12Z,15Z,18Z)-Tetracosatetraenoyl Coenzyme A [peroxisome] -> Acetyl Coenzyme A [peroxisome] + Adrenoyl Coenzyme A [peroxisome] + Hydrogen Peroxide [peroxisome] + Proton [peroxisome] + Nicotinamide Adenine Dinucleotide - Reduced [peroxisome] | several | - | Acox1 and Acaa1b and Ehhadh | -
Beta oxidation of long chain fatty acid | Coenzyme A [peroxisome] + Water [peroxisome] + Nicotinamide Adenine Dinucleotide [peroxisome] + Oxygen [peroxisome] + 0.0216145 prot_A2A848 [cytoplasm] + 0.0135787 prot_Q8VCH0 [cytoplasm] + 0.00989228 prot_Q9R0Z4 [cytoplasm] + (9Z,12Z,15Z,18Z)-Tetracosatetraenoyl Coenzyme A [peroxisome] -> Acetyl Coenzyme A [peroxisome] + Adrenoyl Coenzyme A [peroxisome] + Hydrogen Peroxide [peroxisome] + Proton [peroxisome] + Nicotinamide Adenine Dinucleotide - Reduced [peroxisome] | several | - | Acaa1b and Acox1 and Ehhadh | -